AGORA 1.03 Lactobacillus salivarius salivarius UCC118: Pentose and glucuronate interconversions
Organism: Lactobacillus salivarius salivarius UCC118
4 reactions and 8 genes.

1. L-arabinitol:NADP oxidoreductase
   L-arabinitol + NADP+ <-> L-arabinose + H+ + NADPH  (cytosol)
   Genes: 362948.14.peg.1776 or 362948.14.peg.1851 or 362948.14.peg.395 or 362948.14.peg.789

2. L-ribulose-5-phosphate 3-epimerase
   L-Ribulose 5-phosphate <-> L-Xylulose 5-phosphate  (cytosol)
   Genes: 362948.14.peg.1927 or 362948.14.peg.2070

3. Rhamnulokinase
   ATP + L-xylulose <-> ADP + H+ + L-Xylulose 1-phosphate  (cytosol)
   Genes: 362948.14.peg.1857

4. UDPglucoseNAD+ oxidoreductase
   H2O + 2 NAD+ + UDPglucose <-> 3 H+ + 2 NADH + UDP-D-glucuronate  (cytosol)
   Genes: 362948.14.peg.1053